One subsystem of lane821s003044_shovill (franciscozorrilla/soil_auxo), a genome-scale metabolic model of an organism or community that the file does not name: 11 reactions and 11 genes.
The model file names no subsystems; reactions are grouped by the subsystem or pathway that their identifiers have in BiGG, VMH, KEGG or MetaCyc, so a group may be only a fragment of its pathway.

- Acetate + ATP <-> Acetyl phosphate + ADP in the cytosol. Acetate kinase (EC 2.7.2.1, 2.7.2.15), encoded by contig00012_17.
- Acetyl-CoA + Phosphate <-> Acetyl phosphate + CoA in the cytosol. Phosphotransacetylase (EC 2.3.1.8), encoded by contig00012_18.
- Acetate + ATP + CoA -> Acetyl-CoA + AMP + Diphosphate in the cytosol. Acetyl-CoA synthetase (EC 6.2.1.1), encoded by contig00001_479.
- Acetaldehyde + CoA + NAD+ <-> Acetyl-CoA + H+ + NADH in the cytosol. Acetaldehyde dehydrogenase (acetylating) (EC 1.2.1.10), encoded by contig00004_6.
- Reduced glutathione + D-Lactaldehyde + NAD+ <-> H+ + (R)-S-Lactoylglutathione + NADH in the cytosol. D-Lactaldehyde NAD+ oxidoreductase (glutathione-formylating), no gene assigned.
- L-Lactate <-> D-Lactate in the cytosol. Lactate racemase (EC 5.1.2.1), no gene assigned.
- D-Lactate + NAD+ <-> H+ + NADH + Pyruvate in the cytosol. D-lactate dehydrogenase (EC 1.1.1.28), no gene assigned.
- ATP [cytosol] + H2O [cytosol] + Sodium [cytosol] -> ADP [cytosol] + H+ [cytosol] + Sodium [extracellular space] + Phosphate [cytosol]. Sodium transport out via ABC system (EC 3.6.3.15, 3.6.3.7), encoded by contig00056_17.
- H+ + Oxaloacetate -> CO2 + Pyruvate in the cytosol. Oxaloacetate decarboxylase (EC 1.1.1.38, 1.1.1.40, 4.1.1.3), encoded by contig00012_68.
- Acetaldehyde + H+ + NADH <-> Ethanol + NAD+ in the cytosol. Alcohol dehydrogenase  reverse rxn  acetaldehyde   ethanol (EC 1.1.1.1, 1.1.1.71), encoded by contig00022_5.
- Ethanol + NAD+ <-> Acetaldehyde + H+ + NADH in the cytosol. Alcohol dehydrogenase (ethanol) (EC 1.1.1.1, 1.1.1.71), encoded by contig00003_75 or contig00004_6 or contig00018_22 or contig00029_66 or contig00070_16.

Subsystem: Pyruvate metabolism